Pathway: Glutathione metabolism - Achromobacter sp. HNDS-1
KEGG pathway achh00480
Organism: Achromobacter sp. HNDS-1 (Prokaryotes > Bacteria > Betaproteobacteria > Achromobacter)
Projected from a reference pathway through KEGG orthologs, so not all of it need apply to this organism.
Only part of this genome's gene assignments is listed here.
Class: Metabolism > Metabolism of other amino acids

[Glutathione biosynthesis, glutamate => glutathione (module M00118, complete in this genome)]
1) L-Glutamate => gamma-L-Glutamyl-L-cysteine. ATP + L-Glutamate + L-Cysteine <=> ADP + Orthophosphate + gamma-L-Glutamyl-L-cysteine (R00894, EC 6.3.2.2). Catalysed by glutamate---cysteine ligase: gshA (ABFG95_17080).
2) gamma-L-Glutamyl-L-cysteine => Glutathione. ATP + gamma-L-Glutamyl-L-cysteine + Glycine <=> ADP + Orthophosphate + Glutathione (R00497, EC 6.3.2.3). Catalysed by glutathione synthase: gshB (ABFG95_24620).

[Further reactions]
- NADPH + Glutathione disulfide => NADP+ + Glutathione. 2 Glutathione + NADP+ <=> Glutathione disulfide + NADPH + H+ (R00115, EC 1.8.1.7). Catalysed by glutathione reductase (NADPH): gorA (ABFG95_25200).
- Glutathione => Glutathione disulfide. Hydrogen peroxide + 2 Glutathione <=> Glutathione disulfide + 2 H2O (R00274, EC 1.11.1.9). Catalysed by glutathione peroxidase: ABFG95_26965.
- Glutathione => Cys-Gly + L-Glutamate. Glutathione + H2O <=> Cys-Gly + L-Glutamate (R00494, EC 3.4.19.13). Catalysed by gamma-glutamyltranspeptidase / glutathione hydrolase: ggt (ABFG95_06530).
- Cys-Gly => Glycine + L-Cysteine. Cys-Gly + H2O <=> L-Cysteine + Glycine (R00899, EC 3.4.11.2). Catalysed by aminopeptidase N: pepN (ABFG95_23010).
- Glutathione + L-Amino acid => (5-L-Glutamyl)-L-amino acid + Cys-Gly. Glutathione + L-Amino acid <=> Cys-Gly + (5-L-Glutamyl)-L-amino acid (R01262, EC 2.3.2.2). Catalysed by gamma-glutamyltranspeptidase / glutathione hydrolase: ggt.
- R-S-Glutathione => R-S-Cysteinylglycine + L-Glutamate. R-S-Glutathione + H2O <=> R-S-Cysteinylglycine + L-Glutamate (R03916, EC 2.3.2.2). Catalysed by gamma-glutamyltranspeptidase / glutathione hydrolase: ggt.
- R-S-Cysteinylglycine => S-Substituted L-cysteine + Glycine. R-S-Cysteinylglycine + H2O <=> S-Substituted L-cysteine + Glycine (R04951, EC 3.4.11.2). Catalysed by aminopeptidase N: pepN.

[Modules complete in this genome]
- Glutathione biosynthesis, glutamate => glutathione (M00118)
